De Novo Triacylglycerol Biosynthesis TG(20:0/18:0/16:1(9Z)) (PW135120)

Organism: Mus musculus
Category: Metabolic
Propagated by homology from PW019811

Description:
A triglyceride (TG, triacylglycerol, TAG, or triacylglyceride) is an ester derived from glycerol and three fatty acids. Triglycerides are the main constituents of body fat in humans and other animals, as well as vegetable fat. They are also present in the blood to enable the bidirectional transference of adipose fat and blood glucose from the liver, and are a major component of human skin oils. (Wikipedia) De novo biosynthesis of triglycerides is also known as the phosphatidic acid pathway, and it is mainly associated with the liver and adipose tissue. All membrane-localized enzymes are coloured dark green in the image. First, dihydroxyacetone phosphate (or glycerone phosphate) from glycolysis is used by the cytosolic enzyme glycerol-3-phosphate dehydrogenase [NAD(+)] to synthesize sn-glycerol 3-phosphate. Second, the mitochondrial outer membrane enzyme glycerol-3-phosphate acyltransferase esterifies an acyl-group to the sn-1 position of sn-glycerol 3-phosphate to form 1-acyl-sn-glycerol 3-phosphate (lysophosphatidic acid or LPA). The next three steps are localized to the endoplasmic reticulum membrane. The enzyme 1-acyl-sn-glycerol-3-phosphate acyltransferase converts LPA into phosphatidic acid (1,2-diacyl-sn-glycerol 3-phosphate) by esterifying an acyl-group to the sn-2 position of the glycerol backbone. Next, magnesium-dependent phosphatidate phosphatase catalyzes the conversion of phosphatidic acid into diacylglycerol. Last, the enzyme diacylglycerol O-acyltransferase synthesizes triacylglycerol from diacylglycerol and a fatty acyl-CoA.

Reactions among these elements:
1. Dihydroxyacetone phosphate + NADH => Glycerol 3-phosphate + NAD; catalyst: Glycerol-3-phosphate dehydrogenase [NAD(+)], cytoplasmic (Gpd1)
2. Eicosanoyl-CoA + Glycerol 3-phosphate => Coenzyme A + LysoPA(20:0/0:0); catalyst: Glycerol-3-phosphate acyltransferase (Gpam)
3. LysoPA(20:0/0:0) + Stearoyl-CoA => Coenzyme A + PA(20:0/18:0); catalyst: 1-Acyl-sn-glycerol-3-phosphate acyltransferase (Agpat2)
4. PA(20:0/18:0) + Water => DG(20:0/18:0/0:0) + Phosphate; catalyst: Phosphatidate phosphatase (Lpin1)
5. DG(20:0/18:0/0:0) + Palmitoleyl-CoA => TG(20:0/18:0/16:1(9Z)) + Coenzyme A; catalyst: Diacylglycerol O-acyltransferase

Proteins:
Glycerol-3-phosphate dehydrogenase [NAD(+)], cytoplasmic (Gpd1, P13707)

Metabolites:
Coenzyme A; DG(20:0/18:0/0:0); Dihydroxyacetone phosphate; Eicosanoyl-CoA; Glycerol 3-phosphate; Hydrogen Ion; LysoPA(20:0/0:0); NAD; NADH; PA(20:0/18:0); Palmitoleyl-CoA; Phosphate; Stearoyl-CoA; TG(20:0/18:0/16:1(9Z)); Water